Methane metabolism in Borrelia hermsii
Subsystem of 140.36 (emmamglass/Bacterial_Pathogens_GENRE_Database), a genome-scale metabolic model of Borrelia hermsii. It holds 3 reactions and 3 genes.
The model file names no subsystems; reactions are grouped by the subsystem or pathway that their identifiers have in BiGG, VMH, KEGG or MetaCyc, so a group may be only a fragment of its pathway.
The model names genes by KEGG entries, such as bhr:BH0727. These are probably homologs, not this organism's own genes.

- D-fructose-6-phosphate + ATP <-> D-fructose-1,6-bisphosphate + ADP + H+ in the cytosol. Phosphofructokinase (EC 2.7.1.11), encoded by bhr:BH0727.
- Glyceraldehyde3-phosphate + Glycerone-phosphate <-> D-fructose-1,6-bisphosphate in the cytosol. Fructose-Bisphosphate Aldolase, Putative (EC 4.1.2.13), encoded by bhr:BH0445.
- H4MPT + L-Serine <-> 5,10-Methylenetetrahydromethanopterin + H2O + Glycine in the cytosol. 5,10-methylenetetrahydromethanopterin:glycine hydroxymethyltransferase (EC 2.1.2.-, 2.1.2.1), encoded by bhi:L283_03005.

Genes: bhr:BH0727, bhr:BH0445, bhi:L283_03005